One subsystem of Campylobacter jejuni subsp. jejuni 84-25 (ModelSEED/ProjectNotebooks), a genome-scale metabolic model of Campylobacter jejuni subsp. jejuni: 7 reactions and 7 genes.
The model file names no subsystems; reactions are grouped by the subsystem or pathway that their identifiers have in BiGG, VMH, KEGG or MetaCyc, so a group may be only a fragment of its pathway.

1. ATP:thiamin pyrophosphotransferase, EC 2.7.6.2
   Thiamin + ATP ⇌ TPP + AMP  (cytosol)
   Genes: GAP

2. ATP:thiamin-phosphate phosphotransferase, EC 2.7.4.16
   Thiamine phosphate + ATP ⇌ TPP + ADP  (cytosol)
   Genes: peg_885

3. Thiamin hydrolase, EC 3.5.99.2
   Thiamin + H2O ⇌ Toxopyrimidine + 4-Methyl-5--2-hydroxyethyl-thiazole + H+  (cytosol)
   Genes: peg_1739

4. ATP:4-amino-5-hydroxymethyl-2-methylpyrimidine 5-phosphotransferase, EC 2.7.1.49
   ATP + Toxopyrimidine ⇌ 4-Amino-5-phosphomethyl-2-methylpyrimidine + ADP  (cytosol)
   Genes: peg_1312

5. ATP:4-amino-2-methyl-5-phosphomethylpyrimidine phosphotransferase, EC 2.7.4.7
   ATP + 4-Amino-5-phosphomethyl-2-methylpyrimidine ⇌ 4-Amino-2-methyl-5-diphosphomethylpyrimidine + ADP  (cytosol)
   Genes: peg_1312

6. 2-Methyl-4-amino-5-hydroxymethylpyrimidine-diphosphate:4-methyl-5-, EC 2.5.1.3
   4-Amino-2-methyl-5-diphosphomethylpyrimidine + 4-Methyl-5--2-phosphoethyl-thiazole + H+ ⇌ Thiamine phosphate + PPi  (cytosol)
   Genes: peg_1351 or peg_1313

7. 1-Deoxy-D-xylulose-5-phosphate pyruvate-lyase (carboxylating), EC 2.2.1.7
   Pyruvate + Glyceraldehyde3-phosphate + H+ → 1-deoxy-D-xylulose5-phosphate + CO2  (cytosol)
   Genes: peg_240

Subsystem: Thiamine metabolism